# Phenazine biosynthesis - Alcanivorax sp. NBRC 101098
KEGG pathway aln00405
Organism: Alcanivorax sp. NBRC 101098 (Prokaryotes > Bacteria > other Gammaproteobacteria > Alcanivorax)
The steps and any description are KEGG's general ones. This genome's genes are matched to them by orthology.
Class: Metabolism > Biosynthesis of other secondary metabolites

## Reactions
(5S,6S)-6-Amino-5-hydroxycyclohexa-1,3-diene-1-carboxylate <=> (1R,6S)-6-Amino-5-oxocyclohex-2-ene-1-carboxylate (R09707, EC 5.3.3.17). Catalysed by trans-2,3-dihydro-3-hydroxyanthranilate isomerase: AS19_10140.
Chorismate => Anthranilate. Chorismate + L-Glutamine <=> Anthranilate + Pyruvate + L-Glutamate (R00986, EC 4.1.3.27). Catalysed by anthranilate synthase component I: AS19_20910; anthranilate synthase component II: AS19_20900.
